Sterol Metabolism in an organism or community that the file does not name
Subsystem of iEcan (maureencarey/paradigm), a genome-scale metabolic model of an organism or community that the file does not name. It holds 3 reactions.
The model file names no subsystems; reactions are grouped by the subsystem or pathway that their identifiers have in BiGG, VMH, KEGG or MetaCyc, so a group may be only a fragment of its pathway.

1. C 22 sterol desaturase  NAD
   Ergosta 5 7 24 28 trienol + H+ + Nicotinamide adenine dinucleotide - reduced + O2 -> Ergosta 5 7 22 24 28 tetraen 3beta ol + 2 H2O + Nicotinamide adenine dinucleotide  (cytoplasm)

2. Cytochrome P450 lanosterol 14 alpha demethylase  NAD
   2 H+ + Lanosterol + 3 Nicotinamide adenine dinucleotide - reduced + 3 O2 -> 4 4 dimethylcholesta 8 14 24 trienol + Formate + 4 H2O + 3 Nicotinamide adenine dinucleotide  (cytoplasm)

3. Squalene epoxidase  endoplasmic reticular  NAD
   H+ + Nicotinamide adenine dinucleotide - reduced + O2 + Squalene -> S Squalene 2 3 epoxide + H2O + Nicotinamide adenine dinucleotide  (cytoplasm)